# Cardiolipin Biosynthesis CL(i-14:0/i-12:0/i-14:0/i-14:0) (SMP0061799, PW062751)

Organism: Homo sapiens
Category: Disease

## Steps
1. NADH + Dihydroxyacetone phosphate + Hydrogen Ion => NAD + Glycerol 3-phosphate; catalyst: Glycerol-3-phosphate dehydrogenase [NAD(+)], cytoplasmic (GPD1)
2. Isotetradecanoyl-CoA + Glycerol 3-phosphate => Coenzyme A + LPA(i-14:0/0:0); catalyst: Glycerol-3-phosphate acyltransferase 1, mitochondrial (GPAM)
3. LPA(i-14:0/0:0) + Isododecanoyl-CoA => Coenzyme A + PA(i-14:0/i-12:0); catalyst: 1-acyl-sn-glycerol-3-phosphate acyltransferase epsilon (AGPAT5)
4. PA(i-14:0/i-12:0) + Cytidine triphosphate => CDP-DG(i-14:0/i-12:0) + Pyrophosphate; catalyst: Phosphatidate cytidylyltransferase 2 (CDS2); EC 2.7.7.41
5. CDP-DG(i-14:0/i-12:0) + Glycerol 3-phosphate => Cytidine monophosphate + PGP(i-14:0/i-12:0); catalyst: CDP-diacylglycerol--glycerol-3-phosphate 3-phosphatidyltransferase, mitochondrial (PGS1); EC 2.7.8.5
6. Water + PGP(i-14:0/i-12:0) => PG(i-14:0/i-12:0) + Phosphate; catalyst: Phosphatidylglycerophosphatase and protein-tyrosine phosphatase 1 (PTPMT1)
7. PG(i-14:0/i-12:0) + CDP-DG(i-14:0/i-14:0) => CL(i-14:0/i-12:0/i-14:0/i-14:0) + Cytidine monophosphate; catalyst: Cardiolipin synthase (CRLS1)

## Linked pathways
Glycolysis via Dihydroxyacetone phosphate

## Proteins
Phosphatidate cytidylyltransferase 2 (CDS2, O95674); Cardiolipin synthase (CRLS1, Q9UJA2); CDP-diacylglycerol--glycerol-3-phosphate 3-phosphatidyltransferase, mitochondrial (PGS1, Q32NB8); Glycerol-3-phosphate acyltransferase 1, mitochondrial (GPAM, Q9HCL2); Glycerol-3-phosphate dehydrogenase [NAD(+)], cytoplasmic (GPD1, P21695); Phosphatidylglycerophosphatase and protein-tyrosine phosphatase 1 (PTPMT1, Q8WUK0); 1-acyl-sn-glycerol-3-phosphate acyltransferase epsilon (AGPAT5, Q9NUQ2)

## Metabolites
CDP-DG(i-14:0/i-12:0); CDP-DG(i-14:0/i-14:0); CL(i-14:0/i-12:0/i-14:0/i-14:0); Coenzyme A; Cytidine monophosphate; Cytidine triphosphate; Dihydroxyacetone phosphate; Glycerol 3-phosphate; Hydrogen Ion; Isododecanoyl-CoA; Isotetradecanoyl-CoA; LPA(i-14:0/0:0); NAD; NADH; PA(i-14:0/i-12:0); PG(i-14:0/i-12:0); PGP(i-14:0/i-12:0); Phosphate; Pyrophosphate; Water

## Summary
Cardiolipin (CL) is an important component of the inner mitochondrial membrane where it constitutes about 20% of the total lipid composition. It is essential for the optimal function of numerous enzymes that are involved in mitochondrial energy metabolism. (Wikipedia) Cardiolipin biosynthesis occurs mainly in the mitochondria, but there also exists an alternative synthesis route for CDP-diacylglycerol that takes place in the endoplasmic reticulum. This second route may supplement this pathway. All membrane-localized enzymes are coloured dark green in the image. First, dihydroxyacetone phosphate (or glycerone phosphate) from glycolysis is used by the cytosolic enzyme glycerol-3-phosphate dehydrogenase [NAD(+)] to synthesize sn-glycerol 3-phosphate. Second, the mitochondrial outer membrane enzyme glycerol-3-phosphate acyltransferase esterifies an acyl-group to the sn-1 position of sn-glycerol 3-phosphate to form 1-acyl-sn-glycerol 3-phosphate (lysophosphatidic acid or LPA). Third, the enzyme 1-acyl-sn-glycerol-3-phosphate acyltransferase converts LPA into phosphatidic acid (PA or 1,2-diacyl-sn-glycerol 3-phosphate) by esterifying an acyl-group to the sn-2 position of the glycerol backbone. PA is then transferred to the inner mitochondrial membrane to continue cardiolipin synthesis. Fourth, magnesium-dependent phosphatidate cytidylyltransferase catalyzes the conversion of PA into CDP-diacylglycerol. Fifth, CDP-diacylglycerol--glycerol-3-phosphate 3-phosphatidyltransferase synthesizes phosphatidylglycerophosphate (PGP). Sixth, phosphatidylglycerophosphatase and protein-tyrosine phosphatase dephosphorylates PGP to form phosphatidylglycerol (PG). Last, cardiolipin synthase catalyzes the synthesis of cardiolipin by transferring a phosphatidyl group from a second CDP-diacylglycerol to PG. It requires a divalent metal cation cofactor. Newly synthesized cardiolipins undergo remodeling, a process carried out by the enzyme tafazzin. A mutated tafazzin gene disrupts this post-synthetic remodeling and causes Barth syndrome (BTHS), an X-linked human disease (PMID: 16973164). BTHS patients seem to lack acyl specificity and consequently, many potential cardiolipin species can exist (PMID: 16226238).

## References
PMID 16678169, PMID 21173190, PMID 22409430, PMID 18238778, PMID 16460752, PMID 24549054, PMID 7772607, PMID 14702039, PMID 17974005